modelPP_SOD (edkerk/pcSecYeastSpecies): Reactions with no subsystem (part 116 of 128)
Organism: Komagataella phaffii GS115
18082 reactions and 849 genes.

17113. r_PAS_chr1-4_0034_peptide_translation
   1246 H2O + 623 ATP + 623 GTP + 15 L-Tyrosyl-tRNA(Tyr) + 12 L-Alanyl-tRNA(Ala) + 16 L-Arginyl-tRNA(Arg) + 17 L-Asparaginyl-tRNA(Asn) + 5 L-Cysteinyl-tRNA(Cys) + 12 L-Glutaminyl-tRNA(Gln) + 14 Glycyl-tRNA(Gly) + 9 L-Histidyl-tRNA(His) + 26 L-Isoleucyl-tRNA(Ile) + 28 L-Leucyl-tRNA(Leu) + 16 L-Lysine-tRNA (Lys) + 9 L-Methionyl-tRNA (Met) + 17 L-Phenylalanyl-tRNA(Phe) + 19 L-Prolyl-tRNA(Pro) + 21 L-Seryl-tRNA(Ser) + 11 L-Threonyl-tRNA(Thr) + 3 L-Tryptophanyl-tRNA(Trp) + 20 L-Valyl-tRNA(Val) + 16 L-Aspartyl-tRNA(Asp) + 25 L-Glutamyl-tRNA(Glu) → 1246 H+ + 1246 Phosphate + 623 ADP + 623 GDP + 15 tRNA(Tyr) + 12 tRNA(Ala) + 16 tRNA(Arg) + 17 tRNA(Asn) + 5 tRNA(Cys) + 12 tRNA(Gln) + 14 tRNA(Gly) + 9 tRNA(His) + 26 tRNA(Ile) + 28 tRNA(Leu) + 16 tRNA(Lys) + 9 tRNA(Met) + 17 tRNA(Phe) + 19 tRNA(Pro) + 21 tRNA(Ser) + 11 tRNA(Thr) + 3 tRNA(Trp) + 20 tRNA(Val) + 16 tRNA(Asp) + 25 tRNA (Glu) + PAS_chr1-4_0034_peptide  (cytoplasm)

17114. r_PAS_chr1-4_0037_peptide_translation
   2738 H2O + 1369 ATP + 1369 GTP + 33 L-Tyrosyl-tRNA(Tyr) + 40 L-Alanyl-tRNA(Ala) + 24 L-Arginyl-tRNA(Arg) + 36 L-Asparaginyl-tRNA(Asn) + 6 L-Cysteinyl-tRNA(Cys) + 21 L-Glutaminyl-tRNA(Gln) + 47 Glycyl-tRNA(Gly) + 13 L-Histidyl-tRNA(His) + 44 L-Isoleucyl-tRNA(Ile) + 65 L-Leucyl-tRNA(Leu) + 61 L-Lysine-tRNA (Lys) + 11 L-Methionyl-tRNA (Met) + 35 L-Phenylalanyl-tRNA(Phe) + 37 L-Prolyl-tRNA(Pro) + 41 L-Seryl-tRNA(Ser) + 32 L-Threonyl-tRNA(Thr) + 4 L-Tryptophanyl-tRNA(Trp) + 31 L-Valyl-tRNA(Val) + 43 L-Aspartyl-tRNA(Asp) + 60 L-Glutamyl-tRNA(Glu) → 2738 H+ + 2738 Phosphate + 1369 ADP + 1369 GDP + 33 tRNA(Tyr) + 40 tRNA(Ala) + 24 tRNA(Arg) + 36 tRNA(Asn) + 6 tRNA(Cys) + 21 tRNA(Gln) + 47 tRNA(Gly) + 13 tRNA(His) + 44 tRNA(Ile) + 65 tRNA(Leu) + 61 tRNA(Lys) + 11 tRNA(Met) + 35 tRNA(Phe) + 37 tRNA(Pro) + 41 tRNA(Ser) + 32 tRNA(Thr) + 4 tRNA(Trp) + 31 tRNA(Val) + 43 tRNA(Asp) + 60 tRNA (Glu) + PAS_chr1-4_0037_peptide  (cytoplasm)

17115. r_PAS_chr1-4_0091_peptide_translation
   874 H2O + 437 ATP + 437 GTP + 7 L-Tyrosyl-tRNA(Tyr) + 7 L-Alanyl-tRNA(Ala) + 12 L-Arginyl-tRNA(Arg) + 7 L-Asparaginyl-tRNA(Asn) + 3 L-Cysteinyl-tRNA(Cys) + 8 L-Glutaminyl-tRNA(Gln) + 12 Glycyl-tRNA(Gly) + 4 L-Histidyl-tRNA(His) + 12 L-Isoleucyl-tRNA(Ile) + 26 L-Leucyl-tRNA(Leu) + 30 L-Lysine-tRNA (Lys) + 7 L-Methionyl-tRNA (Met) + 5 L-Phenylalanyl-tRNA(Phe) + 7 L-Prolyl-tRNA(Pro) + 13 L-Seryl-tRNA(Ser) + 8 L-Threonyl-tRNA(Thr) + 2 L-Tryptophanyl-tRNA(Trp) + 14 L-Valyl-tRNA(Val) + 18 L-Aspartyl-tRNA(Asp) + 16 L-Glutamyl-tRNA(Glu) → 874 H+ + 874 Phosphate + 437 ADP + 437 GDP + 7 tRNA(Tyr) + 7 tRNA(Ala) + 12 tRNA(Arg) + 7 tRNA(Asn) + 3 tRNA(Cys) + 8 tRNA(Gln) + 12 tRNA(Gly) + 4 tRNA(His) + 12 tRNA(Ile) + 26 tRNA(Leu) + 30 tRNA(Lys) + 7 tRNA(Met) + 5 tRNA(Phe) + 7 tRNA(Pro) + 13 tRNA(Ser) + 8 tRNA(Thr) + 2 tRNA(Trp) + 14 tRNA(Val) + 18 tRNA(Asp) + 16 tRNA (Glu) + PAS_chr1-4_0091_peptide  (cytoplasm)

17116. r_PAS_chr1-4_0113_peptide_translation
   1410 H2O + 705 ATP + 705 GTP + 9 L-Tyrosyl-tRNA(Tyr) + 39 L-Alanyl-tRNA(Ala) + 5 L-Arginyl-tRNA(Arg) + 19 L-Asparaginyl-tRNA(Asn) + L-Cysteinyl-tRNA(Cys) + 17 L-Glutaminyl-tRNA(Gln) + 36 Glycyl-tRNA(Gly) + 2 L-Histidyl-tRNA(His) + 12 L-Isoleucyl-tRNA(Ile) + 30 L-Leucyl-tRNA(Leu) + 29 L-Lysine-tRNA (Lys) + 13 L-Methionyl-tRNA (Met) + 7 L-Phenylalanyl-tRNA(Phe) + 13 L-Prolyl-tRNA(Pro) + 43 L-Seryl-tRNA(Ser) + 14 L-Threonyl-tRNA(Thr) + 15 L-Valyl-tRNA(Val) + 22 L-Aspartyl-tRNA(Asp) + 26 L-Glutamyl-tRNA(Glu) → 1410 H+ + 1410 Phosphate + 705 ADP + 705 GDP + 9 tRNA(Tyr) + 39 tRNA(Ala) + 5 tRNA(Arg) + 19 tRNA(Asn) + tRNA(Cys) + 17 tRNA(Gln) + 36 tRNA(Gly) + 2 tRNA(His) + 12 tRNA(Ile) + 30 tRNA(Leu) + 29 tRNA(Lys) + 13 tRNA(Met) + 7 tRNA(Phe) + 13 tRNA(Pro) + 43 tRNA(Ser) + 14 tRNA(Thr) + 15 tRNA(Val) + 22 tRNA(Asp) + 26 tRNA (Glu) + PAS_chr1-4_0113_peptide  (cytoplasm)

17117. r_PAS_chr1-4_0134_peptide_translation
   2274 H2O + 1137 ATP + 1137 GTP + 24 L-Tyrosyl-tRNA(Tyr) + 34 L-Alanyl-tRNA(Ala) + 32 L-Arginyl-tRNA(Arg) + 34 L-Asparaginyl-tRNA(Asn) + 2 L-Cysteinyl-tRNA(Cys) + 29 L-Glutaminyl-tRNA(Gln) + 19 Glycyl-tRNA(Gly) + 17 L-Histidyl-tRNA(His) + 40 L-Isoleucyl-tRNA(Ile) + 63 L-Leucyl-tRNA(Leu) + 46 L-Lysine-tRNA (Lys) + 7 L-Methionyl-tRNA (Met) + 18 L-Phenylalanyl-tRNA(Phe) + 16 L-Prolyl-tRNA(Pro) + 45 L-Seryl-tRNA(Ser) + 22 L-Threonyl-tRNA(Thr) + 4 L-Tryptophanyl-tRNA(Trp) + 36 L-Valyl-tRNA(Val) + 42 L-Aspartyl-tRNA(Asp) + 38 L-Glutamyl-tRNA(Glu) → 2274 H+ + 2274 Phosphate + 1137 ADP + 1137 GDP + 24 tRNA(Tyr) + 34 tRNA(Ala) + 32 tRNA(Arg) + 34 tRNA(Asn) + 2 tRNA(Cys) + 29 tRNA(Gln) + 19 tRNA(Gly) + 17 tRNA(His) + 40 tRNA(Ile) + 63 tRNA(Leu) + 46 tRNA(Lys) + 7 tRNA(Met) + 18 tRNA(Phe) + 16 tRNA(Pro) + 45 tRNA(Ser) + 22 tRNA(Thr) + 4 tRNA(Trp) + 36 tRNA(Val) + 42 tRNA(Asp) + 38 tRNA (Glu) + PAS_chr1-4_0134_peptide  (cytoplasm)

17118. r_PAS_chr1-4_0158_peptide_translation
   874 H2O + 437 ATP + 437 GTP + 3 L-Tyrosyl-tRNA(Tyr) + 15 L-Alanyl-tRNA(Ala) + 7 L-Arginyl-tRNA(Arg) + 7 L-Asparaginyl-tRNA(Asn) + 6 L-Glutaminyl-tRNA(Gln) + 9 Glycyl-tRNA(Gly) + 3 L-Histidyl-tRNA(His) + 6 L-Isoleucyl-tRNA(Ile) + 16 L-Leucyl-tRNA(Leu) + 27 L-Lysine-tRNA (Lys) + 2 L-Methionyl-tRNA (Met) + 13 L-Phenylalanyl-tRNA(Phe) + 8 L-Prolyl-tRNA(Pro) + 16 L-Seryl-tRNA(Ser) + 9 L-Threonyl-tRNA(Thr) + 2 L-Tryptophanyl-tRNA(Trp) + 10 L-Valyl-tRNA(Val) + 26 L-Aspartyl-tRNA(Asp) + 33 L-Glutamyl-tRNA(Glu) → 874 H+ + 874 Phosphate + 437 ADP + 437 GDP + 3 tRNA(Tyr) + 15 tRNA(Ala) + 7 tRNA(Arg) + 7 tRNA(Asn) + 6 tRNA(Gln) + 9 tRNA(Gly) + 3 tRNA(His) + 6 tRNA(Ile) + 16 tRNA(Leu) + 27 tRNA(Lys) + 2 tRNA(Met) + 13 tRNA(Phe) + 8 tRNA(Pro) + 16 tRNA(Ser) + 9 tRNA(Thr) + 2 tRNA(Trp) + 10 tRNA(Val) + 26 tRNA(Asp) + 33 tRNA (Glu) + PAS_chr1-4_0158_peptide  (cytoplasm)

17119. r_PAS_chr1-4_0210_peptide_translation
   2506 H2O + 1253 ATP + 1253 GTP + 28 L-Tyrosyl-tRNA(Tyr) + 32 L-Alanyl-tRNA(Ala) + 33 L-Arginyl-tRNA(Arg) + 37 L-Asparaginyl-tRNA(Asn) + 2 L-Cysteinyl-tRNA(Cys) + 19 L-Glutaminyl-tRNA(Gln) + 24 Glycyl-tRNA(Gly) + 9 L-Histidyl-tRNA(His) + 39 L-Isoleucyl-tRNA(Ile) + 87 L-Leucyl-tRNA(Leu) + 65 L-Lysine-tRNA (Lys) + 6 L-Methionyl-tRNA (Met) + 18 L-Phenylalanyl-tRNA(Phe) + 20 L-Prolyl-tRNA(Pro) + 55 L-Seryl-tRNA(Ser) + 33 L-Threonyl-tRNA(Thr) + L-Tryptophanyl-tRNA(Trp) + 29 L-Valyl-tRNA(Val) + 41 L-Aspartyl-tRNA(Asp) + 48 L-Glutamyl-tRNA(Glu) → 2506 H+ + 2506 Phosphate + 1253 ADP + 1253 GDP + 28 tRNA(Tyr) + 32 tRNA(Ala) + 33 tRNA(Arg) + 37 tRNA(Asn) + 2 tRNA(Cys) + 19 tRNA(Gln) + 24 tRNA(Gly) + 9 tRNA(His) + 39 tRNA(Ile) + 87 tRNA(Leu) + 65 tRNA(Lys) + 6 tRNA(Met) + 18 tRNA(Phe) + 20 tRNA(Pro) + 55 tRNA(Ser) + 33 tRNA(Thr) + tRNA(Trp) + 29 tRNA(Val) + 41 tRNA(Asp) + 48 tRNA (Glu) + PAS_chr1-4_0210_peptide  (cytoplasm)

17120. r_PAS_chr1-4_0231_peptide_translation
   5330 H2O + 2665 ATP + 2665 GTP + 28 L-Tyrosyl-tRNA(Tyr) + 119 L-Alanyl-tRNA(Ala) + 48 L-Arginyl-tRNA(Arg) + 95 L-Asparaginyl-tRNA(Asn) + 2 L-Cysteinyl-tRNA(Cys) + 75 L-Glutaminyl-tRNA(Gln) + 77 Glycyl-tRNA(Gly) + 20 L-Histidyl-tRNA(His) + 62 L-Isoleucyl-tRNA(Ile) + 114 L-Leucyl-tRNA(Leu) + 61 L-Lysine-tRNA (Lys) + 7 L-Methionyl-tRNA (Met) + 50 L-Phenylalanyl-tRNA(Phe) + 107 L-Prolyl-tRNA(Pro) + 176 L-Seryl-tRNA(Ser) + 89 L-Threonyl-tRNA(Thr) + 20 L-Tryptophanyl-tRNA(Trp) + 68 L-Valyl-tRNA(Val) + 58 L-Aspartyl-tRNA(Asp) + 56 L-Glutamyl-tRNA(Glu) → 5330 H+ + 5330 Phosphate + 2665 ADP + 2665 GDP + 28 tRNA(Tyr) + 119 tRNA(Ala) + 48 tRNA(Arg) + 95 tRNA(Asn) + 2 tRNA(Cys) + 75 tRNA(Gln) + 77 tRNA(Gly) + 20 tRNA(His) + 62 tRNA(Ile) + 114 tRNA(Leu) + 61 tRNA(Lys) + 7 tRNA(Met) + 50 tRNA(Phe) + 107 tRNA(Pro) + 176 tRNA(Ser) + 89 tRNA(Thr) + 20 tRNA(Trp) + 68 tRNA(Val) + 58 tRNA(Asp) + 56 tRNA (Glu) + PAS_chr1-4_0231_peptide  (cytoplasm)

17121. r_PAS_chr1-4_0317_peptide_translation
   766 H2O + 383 ATP + 383 GTP + 6 L-Tyrosyl-tRNA(Tyr) + 10 L-Alanyl-tRNA(Ala) + 6 L-Arginyl-tRNA(Arg) + 11 L-Asparaginyl-tRNA(Asn) + L-Cysteinyl-tRNA(Cys) + 9 L-Glutaminyl-tRNA(Gln) + 9 Glycyl-tRNA(Gly) + 2 L-Histidyl-tRNA(His) + 13 L-Isoleucyl-tRNA(Ile) + 17 L-Leucyl-tRNA(Leu) + 13 L-Lysine-tRNA (Lys) + 3 L-Methionyl-tRNA (Met) + 10 L-Phenylalanyl-tRNA(Phe) + 6 L-Prolyl-tRNA(Pro) + 14 L-Seryl-tRNA(Ser) + 10 L-Threonyl-tRNA(Thr) + 22 L-Valyl-tRNA(Val) + 15 L-Aspartyl-tRNA(Asp) + 14 L-Glutamyl-tRNA(Glu) → 766 H+ + 766 Phosphate + 383 ADP + 383 GDP + 6 tRNA(Tyr) + 10 tRNA(Ala) + 6 tRNA(Arg) + 11 tRNA(Asn) + tRNA(Cys) + 9 tRNA(Gln) + 9 tRNA(Gly) + 2 tRNA(His) + 13 tRNA(Ile) + 17 tRNA(Leu) + 13 tRNA(Lys) + 3 tRNA(Met) + 10 tRNA(Phe) + 6 tRNA(Pro) + 14 tRNA(Ser) + 10 tRNA(Thr) + 22 tRNA(Val) + 15 tRNA(Asp) + 14 tRNA (Glu) + PAS_chr1-4_0317_peptide  (cytoplasm)

17122. r_PAS_chr1-4_0334_peptide_translation
   3066 H2O + 1533 ATP + 1533 GTP + 27 L-Tyrosyl-tRNA(Tyr) + 21 L-Alanyl-tRNA(Ala) + 25 L-Arginyl-tRNA(Arg) + 60 L-Asparaginyl-tRNA(Asn) + 4 L-Cysteinyl-tRNA(Cys) + 34 L-Glutaminyl-tRNA(Gln) + 30 Glycyl-tRNA(Gly) + 12 L-Histidyl-tRNA(His) + 64 L-Isoleucyl-tRNA(Ile) + 108 L-Leucyl-tRNA(Leu) + 46 L-Lysine-tRNA (Lys) + 12 L-Methionyl-tRNA (Met) + 33 L-Phenylalanyl-tRNA(Phe) + 17 L-Prolyl-tRNA(Pro) + 80 L-Seryl-tRNA(Ser) + 49 L-Threonyl-tRNA(Thr) + 3 L-Tryptophanyl-tRNA(Trp) + 47 L-Valyl-tRNA(Val) + 42 L-Aspartyl-tRNA(Asp) + 52 L-Glutamyl-tRNA(Glu) → 3066 H+ + 3066 Phosphate + 1533 ADP + 1533 GDP + 27 tRNA(Tyr) + 21 tRNA(Ala) + 25 tRNA(Arg) + 60 tRNA(Asn) + 4 tRNA(Cys) + 34 tRNA(Gln) + 30 tRNA(Gly) + 12 tRNA(His) + 64 tRNA(Ile) + 108 tRNA(Leu) + 46 tRNA(Lys) + 12 tRNA(Met) + 33 tRNA(Phe) + 17 tRNA(Pro) + 80 tRNA(Ser) + 49 tRNA(Thr) + 3 tRNA(Trp) + 47 tRNA(Val) + 42 tRNA(Asp) + 52 tRNA (Glu) + PAS_chr1-4_0334_peptide  (cytoplasm)

17123. r_PAS_chr1-4_0432_peptide_translation
   6134 H2O + 3067 ATP + 3067 GTP + 34 L-Tyrosyl-tRNA(Tyr) + 81 L-Alanyl-tRNA(Ala) + 49 L-Arginyl-tRNA(Arg) + 74 L-Asparaginyl-tRNA(Asn) + 23 L-Cysteinyl-tRNA(Cys) + 68 L-Glutaminyl-tRNA(Gln) + 65 Glycyl-tRNA(Gly) + 36 L-Histidyl-tRNA(His) + 117 L-Isoleucyl-tRNA(Ile) + 189 L-Leucyl-tRNA(Leu) + 100 L-Lysine-tRNA (Lys) + 29 L-Methionyl-tRNA (Met) + 69 L-Phenylalanyl-tRNA(Phe) + 54 L-Prolyl-tRNA(Pro) + 149 L-Seryl-tRNA(Ser) + 97 L-Threonyl-tRNA(Thr) + 10 L-Tryptophanyl-tRNA(Trp) + 90 L-Valyl-tRNA(Val) + 99 L-Aspartyl-tRNA(Asp) + 100 L-Glutamyl-tRNA(Glu) → 6134 H+ + 6134 Phosphate + 3067 ADP + 3067 GDP + 34 tRNA(Tyr) + 81 tRNA(Ala) + 49 tRNA(Arg) + 74 tRNA(Asn) + 23 tRNA(Cys) + 68 tRNA(Gln) + 65 tRNA(Gly) + 36 tRNA(His) + 117 tRNA(Ile) + 189 tRNA(Leu) + 100 tRNA(Lys) + 29 tRNA(Met) + 69 tRNA(Phe) + 54 tRNA(Pro) + 149 tRNA(Ser) + 97 tRNA(Thr) + 10 tRNA(Trp) + 90 tRNA(Val) + 99 tRNA(Asp) + 100 tRNA (Glu) + PAS_chr1-4_0432_peptide  (cytoplasm)

17124. r_PAS_chr1-4_0452_peptide_translation
   3166 H2O + 1583 ATP + 1583 GTP + 23 L-Tyrosyl-tRNA(Tyr) + 40 L-Alanyl-tRNA(Ala) + 32 L-Arginyl-tRNA(Arg) + 31 L-Asparaginyl-tRNA(Asn) + 9 L-Cysteinyl-tRNA(Cys) + 45 L-Glutaminyl-tRNA(Gln) + 24 Glycyl-tRNA(Gly) + 13 L-Histidyl-tRNA(His) + 67 L-Isoleucyl-tRNA(Ile) + 86 L-Leucyl-tRNA(Leu) + 60 L-Lysine-tRNA (Lys) + 11 L-Methionyl-tRNA (Met) + 49 L-Phenylalanyl-tRNA(Phe) + 15 L-Prolyl-tRNA(Pro) + 58 L-Seryl-tRNA(Ser) + 36 L-Threonyl-tRNA(Thr) + 7 L-Tryptophanyl-tRNA(Trp) + 44 L-Valyl-tRNA(Val) + 58 L-Aspartyl-tRNA(Asp) + 83 L-Glutamyl-tRNA(Glu) → 3166 H+ + 3166 Phosphate + 1583 ADP + 1583 GDP + 23 tRNA(Tyr) + 40 tRNA(Ala) + 32 tRNA(Arg) + 31 tRNA(Asn) + 9 tRNA(Cys) + 45 tRNA(Gln) + 24 tRNA(Gly) + 13 tRNA(His) + 67 tRNA(Ile) + 86 tRNA(Leu) + 60 tRNA(Lys) + 11 tRNA(Met) + 49 tRNA(Phe) + 15 tRNA(Pro) + 58 tRNA(Ser) + 36 tRNA(Thr) + 7 tRNA(Trp) + 44 tRNA(Val) + 58 tRNA(Asp) + 83 tRNA (Glu) + PAS_chr1-4_0452_peptide  (cytoplasm)

17125. r_PAS_chr1-4_0546_peptide_translation
   6630 H2O + 3315 ATP + 3315 GTP + 69 L-Tyrosyl-tRNA(Tyr) + 124 L-Alanyl-tRNA(Ala) + 56 L-Arginyl-tRNA(Arg) + 101 L-Asparaginyl-tRNA(Asn) + 18 L-Cysteinyl-tRNA(Cys) + 81 L-Glutaminyl-tRNA(Gln) + 75 Glycyl-tRNA(Gly) + 28 L-Histidyl-tRNA(His) + 123 L-Isoleucyl-tRNA(Ile) + 192 L-Leucyl-tRNA(Leu) + 109 L-Lysine-tRNA (Lys) + 17 L-Methionyl-tRNA (Met) + 72 L-Phenylalanyl-tRNA(Phe) + 62 L-Prolyl-tRNA(Pro) + 101 L-Seryl-tRNA(Ser) + 75 L-Threonyl-tRNA(Thr) + 15 L-Tryptophanyl-tRNA(Trp) + 110 L-Valyl-tRNA(Val) + 102 L-Aspartyl-tRNA(Asp) + 127 L-Glutamyl-tRNA(Glu) → 6630 H+ + 6630 Phosphate + 3315 ADP + 3315 GDP + 69 tRNA(Tyr) + 124 tRNA(Ala) + 56 tRNA(Arg) + 101 tRNA(Asn) + 18 tRNA(Cys) + 81 tRNA(Gln) + 75 tRNA(Gly) + 28 tRNA(His) + 123 tRNA(Ile) + 192 tRNA(Leu) + 109 tRNA(Lys) + 17 tRNA(Met) + 72 tRNA(Phe) + 62 tRNA(Pro) + 101 tRNA(Ser) + 75 tRNA(Thr) + 15 tRNA(Trp) + 110 tRNA(Val) + 102 tRNA(Asp) + 127 tRNA (Glu) + PAS_chr1-4_0546_peptide  (cytoplasm)

17126. r_PAS_chr1-4_0550_peptide_translation
   1990 H2O + 995 ATP + 995 GTP + 10 L-Tyrosyl-tRNA(Tyr) + 19 L-Alanyl-tRNA(Ala) + 27 L-Arginyl-tRNA(Arg) + 36 L-Asparaginyl-tRNA(Asn) + 2 L-Cysteinyl-tRNA(Cys) + 24 L-Glutaminyl-tRNA(Gln) + 20 Glycyl-tRNA(Gly) + 18 L-Histidyl-tRNA(His) + 30 L-Isoleucyl-tRNA(Ile) + 42 L-Leucyl-tRNA(Leu) + 42 L-Lysine-tRNA (Lys) + 9 L-Methionyl-tRNA (Met) + 16 L-Phenylalanyl-tRNA(Phe) + 30 L-Prolyl-tRNA(Pro) + 36 L-Seryl-tRNA(Ser) + 35 L-Threonyl-tRNA(Thr) + 4 L-Tryptophanyl-tRNA(Trp) + 23 L-Valyl-tRNA(Val) + 42 L-Aspartyl-tRNA(Asp) + 32 L-Glutamyl-tRNA(Glu) → 1990 H+ + 1990 Phosphate + 995 ADP + 995 GDP + 10 tRNA(Tyr) + 19 tRNA(Ala) + 27 tRNA(Arg) + 36 tRNA(Asn) + 2 tRNA(Cys) + 24 tRNA(Gln) + 20 tRNA(Gly) + 18 tRNA(His) + 30 tRNA(Ile) + 42 tRNA(Leu) + 42 tRNA(Lys) + 9 tRNA(Met) + 16 tRNA(Phe) + 30 tRNA(Pro) + 36 tRNA(Ser) + 35 tRNA(Thr) + 4 tRNA(Trp) + 23 tRNA(Val) + 42 tRNA(Asp) + 32 tRNA (Glu) + PAS_chr1-4_0550_peptide  (cytoplasm)

17127. r_PAS_chr1-4_0629_peptide_translation
   1922 H2O + 961 ATP + 961 GTP + 19 L-Tyrosyl-tRNA(Tyr) + 33 L-Alanyl-tRNA(Ala) + 11 L-Arginyl-tRNA(Arg) + 25 L-Asparaginyl-tRNA(Asn) + 3 L-Cysteinyl-tRNA(Cys) + 14 L-Glutaminyl-tRNA(Gln) + 35 Glycyl-tRNA(Gly) + L-Histidyl-tRNA(His) + 35 L-Isoleucyl-tRNA(Ile) + 70 L-Leucyl-tRNA(Leu) + 19 L-Lysine-tRNA (Lys) + 3 L-Methionyl-tRNA (Met) + 41 L-Phenylalanyl-tRNA(Phe) + 21 L-Prolyl-tRNA(Pro) + 45 L-Seryl-tRNA(Ser) + 25 L-Threonyl-tRNA(Thr) + 7 L-Tryptophanyl-tRNA(Trp) + 44 L-Valyl-tRNA(Val) + 13 L-Aspartyl-tRNA(Asp) + 16 L-Glutamyl-tRNA(Glu) → 1922 H+ + 1922 Phosphate + 961 ADP + 961 GDP + 19 tRNA(Tyr) + 33 tRNA(Ala) + 11 tRNA(Arg) + 25 tRNA(Asn) + 3 tRNA(Cys) + 14 tRNA(Gln) + 35 tRNA(Gly) + tRNA(His) + 35 tRNA(Ile) + 70 tRNA(Leu) + 19 tRNA(Lys) + 3 tRNA(Met) + 41 tRNA(Phe) + 21 tRNA(Pro) + 45 tRNA(Ser) + 25 tRNA(Thr) + 7 tRNA(Trp) + 44 tRNA(Val) + 13 tRNA(Asp) + 16 tRNA (Glu) + PAS_chr1-4_0629_peptide  (cytoplasm)

17128. r_PAS_chr2-1_0039_peptide_translation
   3670 H2O + 1835 ATP + 1835 GTP + 31 L-Tyrosyl-tRNA(Tyr) + 28 L-Alanyl-tRNA(Ala) + 26 L-Arginyl-tRNA(Arg) + 79 L-Asparaginyl-tRNA(Asn) + 9 L-Cysteinyl-tRNA(Cys) + 41 L-Glutaminyl-tRNA(Gln) + 27 Glycyl-tRNA(Gly) + 15 L-Histidyl-tRNA(His) + 70 L-Isoleucyl-tRNA(Ile) + 116 L-Leucyl-tRNA(Leu) + 74 L-Lysine-tRNA (Lys) + 21 L-Methionyl-tRNA (Met) + 58 L-Phenylalanyl-tRNA(Phe) + 14 L-Prolyl-tRNA(Pro) + 86 L-Seryl-tRNA(Ser) + 41 L-Threonyl-tRNA(Thr) + 6 L-Tryptophanyl-tRNA(Trp) + 49 L-Valyl-tRNA(Val) + 57 L-Aspartyl-tRNA(Asp) + 69 L-Glutamyl-tRNA(Glu) → 3670 H+ + 3670 Phosphate + 1835 ADP + 1835 GDP + 31 tRNA(Tyr) + 28 tRNA(Ala) + 26 tRNA(Arg) + 79 tRNA(Asn) + 9 tRNA(Cys) + 41 tRNA(Gln) + 27 tRNA(Gly) + 15 tRNA(His) + 70 tRNA(Ile) + 116 tRNA(Leu) + 74 tRNA(Lys) + 21 tRNA(Met) + 58 tRNA(Phe) + 14 tRNA(Pro) + 86 tRNA(Ser) + 41 tRNA(Thr) + 6 tRNA(Trp) + 49 tRNA(Val) + 57 tRNA(Asp) + 69 tRNA (Glu) + PAS_chr2-1_0039_peptide  (cytoplasm)

17129. r_PAS_chr2-1_0076_peptide_translation
   762 H2O + 381 ATP + 381 GTP + 4 L-Tyrosyl-tRNA(Tyr) + 10 L-Alanyl-tRNA(Ala) + 6 L-Arginyl-tRNA(Arg) + 7 L-Asparaginyl-tRNA(Asn) + 9 L-Glutaminyl-tRNA(Gln) + 6 Glycyl-tRNA(Gly) + L-Histidyl-tRNA(His) + 10 L-Isoleucyl-tRNA(Ile) + 19 L-Leucyl-tRNA(Leu) + 21 L-Lysine-tRNA (Lys) + 4 L-Methionyl-tRNA (Met) + 3 L-Phenylalanyl-tRNA(Phe) + 11 L-Prolyl-tRNA(Pro) + 26 L-Seryl-tRNA(Ser) + 7 L-Threonyl-tRNA(Thr) + 2 L-Tryptophanyl-tRNA(Trp) + 20 L-Valyl-tRNA(Val) + 13 L-Aspartyl-tRNA(Asp) + 11 L-Glutamyl-tRNA(Glu) → 762 H+ + 762 Phosphate + 381 ADP + 381 GDP + 4 tRNA(Tyr) + 10 tRNA(Ala) + 6 tRNA(Arg) + 7 tRNA(Asn) + 9 tRNA(Gln) + 6 tRNA(Gly) + tRNA(His) + 10 tRNA(Ile) + 19 tRNA(Leu) + 21 tRNA(Lys) + 4 tRNA(Met) + 3 tRNA(Phe) + 11 tRNA(Pro) + 26 tRNA(Ser) + 7 tRNA(Thr) + 2 tRNA(Trp) + 20 tRNA(Val) + 13 tRNA(Asp) + 11 tRNA (Glu) + PAS_chr2-1_0076_peptide  (cytoplasm)

17130. r_PAS_chr2-1_0282_peptide_translation
   1790 H2O + 895 ATP + 895 GTP + 12 L-Tyrosyl-tRNA(Tyr) + 50 L-Alanyl-tRNA(Ala) + 26 L-Arginyl-tRNA(Arg) + 17 L-Asparaginyl-tRNA(Asn) + 16 L-Glutaminyl-tRNA(Gln) + 20 Glycyl-tRNA(Gly) + 8 L-Histidyl-tRNA(His) + 18 L-Isoleucyl-tRNA(Ile) + 24 L-Leucyl-tRNA(Leu) + 57 L-Lysine-tRNA (Lys) + 5 L-Methionyl-tRNA (Met) + 23 L-Phenylalanyl-tRNA(Phe) + 18 L-Prolyl-tRNA(Pro) + 26 L-Seryl-tRNA(Ser) + 17 L-Threonyl-tRNA(Thr) + 5 L-Tryptophanyl-tRNA(Trp) + 22 L-Valyl-tRNA(Val) + 34 L-Aspartyl-tRNA(Asp) + 49 L-Glutamyl-tRNA(Glu) → 1790 H+ + 1790 Phosphate + 895 ADP + 895 GDP + 12 tRNA(Tyr) + 50 tRNA(Ala) + 26 tRNA(Arg) + 17 tRNA(Asn) + 16 tRNA(Gln) + 20 tRNA(Gly) + 8 tRNA(His) + 18 tRNA(Ile) + 24 tRNA(Leu) + 57 tRNA(Lys) + 5 tRNA(Met) + 23 tRNA(Phe) + 18 tRNA(Pro) + 26 tRNA(Ser) + 17 tRNA(Thr) + 5 tRNA(Trp) + 22 tRNA(Val) + 34 tRNA(Asp) + 49 tRNA (Glu) + PAS_chr2-1_0282_peptide  (cytoplasm)

17131. r_PAS_chr2-1_0287_peptide_translation
   1254 H2O + 627 ATP + 627 GTP + 19 L-Tyrosyl-tRNA(Tyr) + 14 L-Alanyl-tRNA(Ala) + 14 L-Arginyl-tRNA(Arg) + 13 L-Asparaginyl-tRNA(Asn) + 13 L-Glutaminyl-tRNA(Gln) + 22 Glycyl-tRNA(Gly) + 4 L-Histidyl-tRNA(His) + 24 L-Isoleucyl-tRNA(Ile) + 37 L-Leucyl-tRNA(Leu) + 17 L-Lysine-tRNA (Lys) + 9 L-Methionyl-tRNA (Met) + 28 L-Phenylalanyl-tRNA(Phe) + 11 L-Prolyl-tRNA(Pro) + 24 L-Seryl-tRNA(Ser) + 15 L-Threonyl-tRNA(Thr) + 5 L-Tryptophanyl-tRNA(Trp) + 25 L-Valyl-tRNA(Val) + 9 L-Aspartyl-tRNA(Asp) + 10 L-Glutamyl-tRNA(Glu) → 1254 H+ + 1254 Phosphate + 627 ADP + 627 GDP + 19 tRNA(Tyr) + 14 tRNA(Ala) + 14 tRNA(Arg) + 13 tRNA(Asn) + 13 tRNA(Gln) + 22 tRNA(Gly) + 4 tRNA(His) + 24 tRNA(Ile) + 37 tRNA(Leu) + 17 tRNA(Lys) + 9 tRNA(Met) + 28 tRNA(Phe) + 11 tRNA(Pro) + 24 tRNA(Ser) + 15 tRNA(Thr) + 5 tRNA(Trp) + 25 tRNA(Val) + 9 tRNA(Asp) + 10 tRNA (Glu) + PAS_chr2-1_0287_peptide  (cytoplasm)

17132. r_PAS_chr2-1_0297_peptide_translation
   3230 H2O + 1615 ATP + 1615 GTP + 28 L-Tyrosyl-tRNA(Tyr) + 20 L-Alanyl-tRNA(Ala) + 33 L-Arginyl-tRNA(Arg) + 53 L-Asparaginyl-tRNA(Asn) + 10 L-Cysteinyl-tRNA(Cys) + 33 L-Glutaminyl-tRNA(Gln) + 19 Glycyl-tRNA(Gly) + 14 L-Histidyl-tRNA(His) + 86 L-Isoleucyl-tRNA(Ile) + 91 L-Leucyl-tRNA(Leu) + 67 L-Lysine-tRNA (Lys) + 18 L-Methionyl-tRNA (Met) + 42 L-Phenylalanyl-tRNA(Phe) + 22 L-Prolyl-tRNA(Pro) + 75 L-Seryl-tRNA(Ser) + 40 L-Threonyl-tRNA(Thr) + 5 L-Tryptophanyl-tRNA(Trp) + 35 L-Valyl-tRNA(Val) + 51 L-Aspartyl-tRNA(Asp) + 65 L-Glutamyl-tRNA(Glu) → 3230 H+ + 3230 Phosphate + 1615 ADP + 1615 GDP + 28 tRNA(Tyr) + 20 tRNA(Ala) + 33 tRNA(Arg) + 53 tRNA(Asn) + 10 tRNA(Cys) + 33 tRNA(Gln) + 19 tRNA(Gly) + 14 tRNA(His) + 86 tRNA(Ile) + 91 tRNA(Leu) + 67 tRNA(Lys) + 18 tRNA(Met) + 42 tRNA(Phe) + 22 tRNA(Pro) + 75 tRNA(Ser) + 40 tRNA(Thr) + 5 tRNA(Trp) + 35 tRNA(Val) + 51 tRNA(Asp) + 65 tRNA (Glu) + PAS_chr2-1_0297_peptide  (cytoplasm)

17133. r_PAS_chr2-1_0379_peptide_translation
   2238 H2O + 1119 ATP + 1119 GTP + 12 L-Tyrosyl-tRNA(Tyr) + 29 L-Alanyl-tRNA(Ala) + 17 L-Arginyl-tRNA(Arg) + 28 L-Asparaginyl-tRNA(Asn) + 4 L-Cysteinyl-tRNA(Cys) + 22 L-Glutaminyl-tRNA(Gln) + 41 Glycyl-tRNA(Gly) + 7 L-Histidyl-tRNA(His) + 28 L-Isoleucyl-tRNA(Ile) + 56 L-Leucyl-tRNA(Leu) + 52 L-Lysine-tRNA (Lys) + 8 L-Methionyl-tRNA (Met) + 26 L-Phenylalanyl-tRNA(Phe) + 16 L-Prolyl-tRNA(Pro) + 50 L-Seryl-tRNA(Ser) + 42 L-Threonyl-tRNA(Thr) + 4 L-Tryptophanyl-tRNA(Trp) + 43 L-Valyl-tRNA(Val) + 39 L-Aspartyl-tRNA(Asp) + 35 L-Glutamyl-tRNA(Glu) → 2238 H+ + 2238 Phosphate + 1119 ADP + 1119 GDP + 12 tRNA(Tyr) + 29 tRNA(Ala) + 17 tRNA(Arg) + 28 tRNA(Asn) + 4 tRNA(Cys) + 22 tRNA(Gln) + 41 tRNA(Gly) + 7 tRNA(His) + 28 tRNA(Ile) + 56 tRNA(Leu) + 52 tRNA(Lys) + 8 tRNA(Met) + 26 tRNA(Phe) + 16 tRNA(Pro) + 50 tRNA(Ser) + 42 tRNA(Thr) + 4 tRNA(Trp) + 43 tRNA(Val) + 39 tRNA(Asp) + 35 tRNA (Glu) + PAS_chr2-1_0379_peptide  (cytoplasm)

17134. r_PAS_chr2-1_0417_peptide_translation
   2430 H2O + 1215 ATP + 1215 GTP + 27 L-Tyrosyl-tRNA(Tyr) + 22 L-Alanyl-tRNA(Ala) + 26 L-Arginyl-tRNA(Arg) + 38 L-Asparaginyl-tRNA(Asn) + 9 L-Cysteinyl-tRNA(Cys) + 15 L-Glutaminyl-tRNA(Gln) + 26 Glycyl-tRNA(Gly) + 11 L-Histidyl-tRNA(His) + 33 L-Isoleucyl-tRNA(Ile) + 64 L-Leucyl-tRNA(Leu) + 35 L-Lysine-tRNA (Lys) + 12 L-Methionyl-tRNA (Met) + 30 L-Phenylalanyl-tRNA(Phe) + 38 L-Prolyl-tRNA(Pro) + 50 L-Seryl-tRNA(Ser) + 44 L-Threonyl-tRNA(Thr) + 11 L-Tryptophanyl-tRNA(Trp) + 42 L-Valyl-tRNA(Val) + 35 L-Aspartyl-tRNA(Asp) + 39 L-Glutamyl-tRNA(Glu) → 2430 H+ + 2430 Phosphate + 1215 ADP + 1215 GDP + 27 tRNA(Tyr) + 22 tRNA(Ala) + 26 tRNA(Arg) + 38 tRNA(Asn) + 9 tRNA(Cys) + 15 tRNA(Gln) + 26 tRNA(Gly) + 11 tRNA(His) + 33 tRNA(Ile) + 64 tRNA(Leu) + 35 tRNA(Lys) + 12 tRNA(Met) + 30 tRNA(Phe) + 38 tRNA(Pro) + 50 tRNA(Ser) + 44 tRNA(Thr) + 11 tRNA(Trp) + 42 tRNA(Val) + 35 tRNA(Asp) + 39 tRNA (Glu) + PAS_chr2-1_0417_peptide  (cytoplasm)

17135. r_PAS_chr2-1_0433_peptide_translation
   774 H2O + 387 ATP + 387 GTP + 7 L-Tyrosyl-tRNA(Tyr) + 14 L-Alanyl-tRNA(Ala) + 13 L-Arginyl-tRNA(Arg) + 5 L-Asparaginyl-tRNA(Asn) + L-Cysteinyl-tRNA(Cys) + 13 L-Glutaminyl-tRNA(Gln) + 5 Glycyl-tRNA(Gly) + 20 L-Isoleucyl-tRNA(Ile) + 22 L-Leucyl-tRNA(Leu) + 16 L-Lysine-tRNA (Lys) + 5 L-Methionyl-tRNA (Met) + 9 L-Phenylalanyl-tRNA(Phe) + 11 L-Prolyl-tRNA(Pro) + 5 L-Seryl-tRNA(Ser) + 6 L-Threonyl-tRNA(Thr) + 2 L-Tryptophanyl-tRNA(Trp) + 9 L-Valyl-tRNA(Val) + 8 L-Aspartyl-tRNA(Asp) + 22 L-Glutamyl-tRNA(Glu) → 774 H+ + 774 Phosphate + 387 ADP + 387 GDP + 7 tRNA(Tyr) + 14 tRNA(Ala) + 13 tRNA(Arg) + 5 tRNA(Asn) + tRNA(Cys) + 13 tRNA(Gln) + 5 tRNA(Gly) + 20 tRNA(Ile) + 22 tRNA(Leu) + 16 tRNA(Lys) + 5 tRNA(Met) + 9 tRNA(Phe) + 11 tRNA(Pro) + 5 tRNA(Ser) + 6 tRNA(Thr) + 2 tRNA(Trp) + 9 tRNA(Val) + 8 tRNA(Asp) + 22 tRNA (Glu) + PAS_chr2-1_0433_peptide  (cytoplasm)

17136. r_PAS_chr2-1_0448_peptide_translation
   786 H2O + 393 ATP + 393 GTP + 8 L-Tyrosyl-tRNA(Tyr) + 13 L-Alanyl-tRNA(Ala) + 7 L-Arginyl-tRNA(Arg) + 11 L-Asparaginyl-tRNA(Asn) + 4 L-Glutaminyl-tRNA(Gln) + 10 Glycyl-tRNA(Gly) + 2 L-Histidyl-tRNA(His) + 9 L-Isoleucyl-tRNA(Ile) + 22 L-Leucyl-tRNA(Leu) + 19 L-Lysine-tRNA (Lys) + 9 L-Methionyl-tRNA (Met) + 10 L-Phenylalanyl-tRNA(Phe) + 9 L-Prolyl-tRNA(Pro) + 14 L-Seryl-tRNA(Ser) + 9 L-Threonyl-tRNA(Thr) + 10 L-Valyl-tRNA(Val) + 16 L-Aspartyl-tRNA(Asp) + 14 L-Glutamyl-tRNA(Glu) → 786 H+ + 786 Phosphate + 393 ADP + 393 GDP + 8 tRNA(Tyr) + 13 tRNA(Ala) + 7 tRNA(Arg) + 11 tRNA(Asn) + 4 tRNA(Gln) + 10 tRNA(Gly) + 2 tRNA(His) + 9 tRNA(Ile) + 22 tRNA(Leu) + 19 tRNA(Lys) + 9 tRNA(Met) + 10 tRNA(Phe) + 9 tRNA(Pro) + 14 tRNA(Ser) + 9 tRNA(Thr) + 10 tRNA(Val) + 16 tRNA(Asp) + 14 tRNA (Glu) + PAS_chr2-1_0448_peptide  (cytoplasm)

17137. r_PAS_chr2-1_0537_peptide_translation
   3246 H2O + 1623 ATP + 1623 GTP + 22 L-Tyrosyl-tRNA(Tyr) + 57 L-Alanyl-tRNA(Ala) + 25 L-Arginyl-tRNA(Arg) + 50 L-Asparaginyl-tRNA(Asn) + 7 L-Cysteinyl-tRNA(Cys) + 35 L-Glutaminyl-tRNA(Gln) + 40 Glycyl-tRNA(Gly) + 12 L-Histidyl-tRNA(His) + 55 L-Isoleucyl-tRNA(Ile) + 109 L-Leucyl-tRNA(Leu) + 59 L-Lysine-tRNA (Lys) + 14 L-Methionyl-tRNA (Met) + 27 L-Phenylalanyl-tRNA(Phe) + 32 L-Prolyl-tRNA(Pro) + 69 L-Seryl-tRNA(Ser) + 58 L-Threonyl-tRNA(Thr) + 2 L-Tryptophanyl-tRNA(Trp) + 51 L-Valyl-tRNA(Val) + 45 L-Aspartyl-tRNA(Asp) + 42 L-Glutamyl-tRNA(Glu) → 3246 H+ + 3246 Phosphate + 1623 ADP + 1623 GDP + 22 tRNA(Tyr) + 57 tRNA(Ala) + 25 tRNA(Arg) + 50 tRNA(Asn) + 7 tRNA(Cys) + 35 tRNA(Gln) + 40 tRNA(Gly) + 12 tRNA(His) + 55 tRNA(Ile) + 109 tRNA(Leu) + 59 tRNA(Lys) + 14 tRNA(Met) + 27 tRNA(Phe) + 32 tRNA(Pro) + 69 tRNA(Ser) + 58 tRNA(Thr) + 2 tRNA(Trp) + 51 tRNA(Val) + 45 tRNA(Asp) + 42 tRNA (Glu) + PAS_chr2-1_0537_peptide  (cytoplasm)

17138. r_PAS_chr2-1_0546_peptide_translation
   894 H2O + 447 ATP + 447 GTP + 9 L-Tyrosyl-tRNA(Tyr) + 13 L-Alanyl-tRNA(Ala) + 11 L-Arginyl-tRNA(Arg) + 8 L-Asparaginyl-tRNA(Asn) + 2 L-Cysteinyl-tRNA(Cys) + 13 L-Glutaminyl-tRNA(Gln) + 10 Glycyl-tRNA(Gly) + 7 L-Histidyl-tRNA(His) + 17 L-Isoleucyl-tRNA(Ile) + 28 L-Leucyl-tRNA(Leu) + 3 L-Lysine-tRNA (Lys) + 11 L-Methionyl-tRNA (Met) + 19 L-Phenylalanyl-tRNA(Phe) + 9 L-Prolyl-tRNA(Pro) + 19 L-Seryl-tRNA(Ser) + 7 L-Threonyl-tRNA(Thr) + 7 L-Tryptophanyl-tRNA(Trp) + 16 L-Valyl-tRNA(Val) + 5 L-Aspartyl-tRNA(Asp) + 9 L-Glutamyl-tRNA(Glu) → 894 H+ + 894 Phosphate + 447 ADP + 447 GDP + 9 tRNA(Tyr) + 13 tRNA(Ala) + 11 tRNA(Arg) + 8 tRNA(Asn) + 2 tRNA(Cys) + 13 tRNA(Gln) + 10 tRNA(Gly) + 7 tRNA(His) + 17 tRNA(Ile) + 28 tRNA(Leu) + 3 tRNA(Lys) + 11 tRNA(Met) + 19 tRNA(Phe) + 9 tRNA(Pro) + 19 tRNA(Ser) + 7 tRNA(Thr) + 7 tRNA(Trp) + 16 tRNA(Val) + 5 tRNA(Asp) + 9 tRNA (Glu) + PAS_chr2-1_0546_peptide  (cytoplasm)

17139. r_PAS_chr2-1_0564_peptide_translation
   938 H2O + 469 ATP + 469 GTP + 7 L-Tyrosyl-tRNA(Tyr) + 11 L-Alanyl-tRNA(Ala) + 13 L-Arginyl-tRNA(Arg) + 13 L-Asparaginyl-tRNA(Asn) + 3 L-Cysteinyl-tRNA(Cys) + 10 L-Glutaminyl-tRNA(Gln) + 7 Glycyl-tRNA(Gly) + 8 L-Histidyl-tRNA(His) + 7 L-Isoleucyl-tRNA(Ile) + 27 L-Leucyl-tRNA(Leu) + 20 L-Lysine-tRNA (Lys) + 4 L-Methionyl-tRNA (Met) + 16 L-Phenylalanyl-tRNA(Phe) + 6 L-Prolyl-tRNA(Pro) + 12 L-Seryl-tRNA(Ser) + 16 L-Threonyl-tRNA(Thr) + 3 L-Tryptophanyl-tRNA(Trp) + 21 L-Valyl-tRNA(Val) + 11 L-Aspartyl-tRNA(Asp) + 19 L-Glutamyl-tRNA(Glu) → 938 H+ + 938 Phosphate + 469 ADP + 469 GDP + 7 tRNA(Tyr) + 11 tRNA(Ala) + 13 tRNA(Arg) + 13 tRNA(Asn) + 3 tRNA(Cys) + 10 tRNA(Gln) + 7 tRNA(Gly) + 8 tRNA(His) + 7 tRNA(Ile) + 27 tRNA(Leu) + 20 tRNA(Lys) + 4 tRNA(Met) + 16 tRNA(Phe) + 6 tRNA(Pro) + 12 tRNA(Ser) + 16 tRNA(Thr) + 3 tRNA(Trp) + 21 tRNA(Val) + 11 tRNA(Asp) + 19 tRNA (Glu) + PAS_chr2-1_0564_peptide  (cytoplasm)

17140. r_PAS_chr2-1_0572_peptide_translation
   1710 H2O + 855 ATP + 855 GTP + 13 L-Tyrosyl-tRNA(Tyr) + 35 L-Alanyl-tRNA(Ala) + 19 L-Arginyl-tRNA(Arg) + 21 L-Asparaginyl-tRNA(Asn) + 3 L-Cysteinyl-tRNA(Cys) + 13 L-Glutaminyl-tRNA(Gln) + 30 Glycyl-tRNA(Gly) + 4 L-Histidyl-tRNA(His) + 21 L-Isoleucyl-tRNA(Ile) + 38 L-Leucyl-tRNA(Leu) + 38 L-Lysine-tRNA (Lys) + 11 L-Methionyl-tRNA (Met) + 15 L-Phenylalanyl-tRNA(Phe) + 19 L-Prolyl-tRNA(Pro) + 30 L-Seryl-tRNA(Ser) + 23 L-Threonyl-tRNA(Thr) + 4 L-Tryptophanyl-tRNA(Trp) + 22 L-Valyl-tRNA(Val) + 32 L-Aspartyl-tRNA(Asp) + 36 L-Glutamyl-tRNA(Glu) → 1710 H+ + 1710 Phosphate + 855 ADP + 855 GDP + 13 tRNA(Tyr) + 35 tRNA(Ala) + 19 tRNA(Arg) + 21 tRNA(Asn) + 3 tRNA(Cys) + 13 tRNA(Gln) + 30 tRNA(Gly) + 4 tRNA(His) + 21 tRNA(Ile) + 38 tRNA(Leu) + 38 tRNA(Lys) + 11 tRNA(Met) + 15 tRNA(Phe) + 19 tRNA(Pro) + 30 tRNA(Ser) + 23 tRNA(Thr) + 4 tRNA(Trp) + 22 tRNA(Val) + 32 tRNA(Asp) + 36 tRNA (Glu) + PAS_chr2-1_0572_peptide  (cytoplasm)

17141. r_PAS_chr2-1_0589_peptide_translation
   706 H2O + 353 ATP + 353 GTP + 13 L-Tyrosyl-tRNA(Tyr) + 10 L-Alanyl-tRNA(Ala) + 5 L-Arginyl-tRNA(Arg) + 13 L-Asparaginyl-tRNA(Asn) + 5 L-Glutaminyl-tRNA(Gln) + 11 Glycyl-tRNA(Gly) + 2 L-Histidyl-tRNA(His) + 15 L-Isoleucyl-tRNA(Ile) + 22 L-Leucyl-tRNA(Leu) + 15 L-Lysine-tRNA (Lys) + 3 L-Methionyl-tRNA (Met) + 7 L-Phenylalanyl-tRNA(Phe) + 4 L-Prolyl-tRNA(Pro) + 9 L-Seryl-tRNA(Ser) + 10 L-Threonyl-tRNA(Thr) + L-Tryptophanyl-tRNA(Trp) + 11 L-Valyl-tRNA(Val) + 9 L-Aspartyl-tRNA(Asp) + 11 L-Glutamyl-tRNA(Glu) → 706 H+ + 706 Phosphate + 353 ADP + 353 GDP + 13 tRNA(Tyr) + 10 tRNA(Ala) + 5 tRNA(Arg) + 13 tRNA(Asn) + 5 tRNA(Gln) + 11 tRNA(Gly) + 2 tRNA(His) + 15 tRNA(Ile) + 22 tRNA(Leu) + 15 tRNA(Lys) + 3 tRNA(Met) + 7 tRNA(Phe) + 4 tRNA(Pro) + 9 tRNA(Ser) + 10 tRNA(Thr) + tRNA(Trp) + 11 tRNA(Val) + 9 tRNA(Asp) + 11 tRNA (Glu) + PAS_chr2-1_0589_peptide  (cytoplasm)

17142. r_PAS_chr2-1_0633_peptide_translation
   794 H2O + 397 ATP + 397 GTP + 7 L-Tyrosyl-tRNA(Tyr) + 5 L-Alanyl-tRNA(Ala) + 10 L-Arginyl-tRNA(Arg) + 12 L-Asparaginyl-tRNA(Asn) + 3 L-Cysteinyl-tRNA(Cys) + 8 L-Glutaminyl-tRNA(Gln) + 8 Glycyl-tRNA(Gly) + 6 L-Histidyl-tRNA(His) + 12 L-Isoleucyl-tRNA(Ile) + 13 L-Leucyl-tRNA(Leu) + 12 L-Lysine-tRNA (Lys) + 3 L-Methionyl-tRNA (Met) + 13 L-Phenylalanyl-tRNA(Phe) + 6 L-Prolyl-tRNA(Pro) + 19 L-Seryl-tRNA(Ser) + 14 L-Threonyl-tRNA(Thr) + 2 L-Tryptophanyl-tRNA(Trp) + 23 L-Valyl-tRNA(Val) + 11 L-Aspartyl-tRNA(Asp) + 11 L-Glutamyl-tRNA(Glu) → 794 H+ + 794 Phosphate + 397 ADP + 397 GDP + 7 tRNA(Tyr) + 5 tRNA(Ala) + 10 tRNA(Arg) + 12 tRNA(Asn) + 3 tRNA(Cys) + 8 tRNA(Gln) + 8 tRNA(Gly) + 6 tRNA(His) + 12 tRNA(Ile) + 13 tRNA(Leu) + 12 tRNA(Lys) + 3 tRNA(Met) + 13 tRNA(Phe) + 6 tRNA(Pro) + 19 tRNA(Ser) + 14 tRNA(Thr) + 2 tRNA(Trp) + 23 tRNA(Val) + 11 tRNA(Asp) + 11 tRNA (Glu) + PAS_chr2-1_0633_peptide  (cytoplasm)

17143. r_PAS_chr2-1_0636_peptide_translation
   978 H2O + 489 ATP + 489 GTP + 7 L-Tyrosyl-tRNA(Tyr) + 10 L-Alanyl-tRNA(Ala) + 6 L-Arginyl-tRNA(Arg) + 21 L-Asparaginyl-tRNA(Asn) + 4 L-Cysteinyl-tRNA(Cys) + 11 L-Glutaminyl-tRNA(Gln) + 10 Glycyl-tRNA(Gly) + 7 L-Histidyl-tRNA(His) + 18 L-Isoleucyl-tRNA(Ile) + 34 L-Leucyl-tRNA(Leu) + 16 L-Lysine-tRNA (Lys) + 6 L-Methionyl-tRNA (Met) + 16 L-Phenylalanyl-tRNA(Phe) + 7 L-Prolyl-tRNA(Pro) + 17 L-Seryl-tRNA(Ser) + 10 L-Threonyl-tRNA(Thr) + 2 L-Tryptophanyl-tRNA(Trp) + 13 L-Valyl-tRNA(Val) + 15 L-Aspartyl-tRNA(Asp) + 14 L-Glutamyl-tRNA(Glu) → 978 H+ + 978 Phosphate + 489 ADP + 489 GDP + 7 tRNA(Tyr) + 10 tRNA(Ala) + 6 tRNA(Arg) + 21 tRNA(Asn) + 4 tRNA(Cys) + 11 tRNA(Gln) + 10 tRNA(Gly) + 7 tRNA(His) + 18 tRNA(Ile) + 34 tRNA(Leu) + 16 tRNA(Lys) + 6 tRNA(Met) + 16 tRNA(Phe) + 7 tRNA(Pro) + 17 tRNA(Ser) + 10 tRNA(Thr) + 2 tRNA(Trp) + 13 tRNA(Val) + 15 tRNA(Asp) + 14 tRNA (Glu) + PAS_chr2-1_0636_peptide  (cytoplasm)

17144. r_PAS_chr2-1_0644_peptide_translation
   1194 H2O + 597 ATP + 597 GTP + 14 L-Tyrosyl-tRNA(Tyr) + 46 L-Alanyl-tRNA(Ala) + 13 L-Arginyl-tRNA(Arg) + 13 L-Asparaginyl-tRNA(Asn) + 6 L-Cysteinyl-tRNA(Cys) + 7 L-Glutaminyl-tRNA(Gln) + 10 Glycyl-tRNA(Gly) + 3 L-Histidyl-tRNA(His) + 13 L-Isoleucyl-tRNA(Ile) + 28 L-Leucyl-tRNA(Leu) + 29 L-Lysine-tRNA (Lys) + 3 L-Methionyl-tRNA (Met) + 16 L-Phenylalanyl-tRNA(Phe) + 6 L-Prolyl-tRNA(Pro) + 24 L-Seryl-tRNA(Ser) + 5 L-Threonyl-tRNA(Thr) + 3 L-Tryptophanyl-tRNA(Trp) + 8 L-Valyl-tRNA(Val) + 25 L-Aspartyl-tRNA(Asp) + 26 L-Glutamyl-tRNA(Glu) → 1194 H+ + 1194 Phosphate + 597 ADP + 597 GDP + 14 tRNA(Tyr) + 46 tRNA(Ala) + 13 tRNA(Arg) + 13 tRNA(Asn) + 6 tRNA(Cys) + 7 tRNA(Gln) + 10 tRNA(Gly) + 3 tRNA(His) + 13 tRNA(Ile) + 28 tRNA(Leu) + 29 tRNA(Lys) + 3 tRNA(Met) + 16 tRNA(Phe) + 6 tRNA(Pro) + 24 tRNA(Ser) + 5 tRNA(Thr) + 3 tRNA(Trp) + 8 tRNA(Val) + 25 tRNA(Asp) + 26 tRNA (Glu) + PAS_chr2-1_0644_peptide  (cytoplasm)

17145. r_PAS_chr2-1_0699_peptide_translation
   4326 H2O + 2163 ATP + 2163 GTP + 46 L-Tyrosyl-tRNA(Tyr) + 49 L-Alanyl-tRNA(Ala) + 43 L-Arginyl-tRNA(Arg) + 57 L-Asparaginyl-tRNA(Asn) + 14 L-Cysteinyl-tRNA(Cys) + 43 L-Glutaminyl-tRNA(Gln) + 42 Glycyl-tRNA(Gly) + 26 L-Histidyl-tRNA(His) + 72 L-Isoleucyl-tRNA(Ile) + 139 L-Leucyl-tRNA(Leu) + 44 L-Lysine-tRNA (Lys) + 24 L-Methionyl-tRNA (Met) + 60 L-Phenylalanyl-tRNA(Phe) + 57 L-Prolyl-tRNA(Pro) + 123 L-Seryl-tRNA(Ser) + 54 L-Threonyl-tRNA(Thr) + 13 L-Tryptophanyl-tRNA(Trp) + 78 L-Valyl-tRNA(Val) + 43 L-Aspartyl-tRNA(Asp) + 54 L-Glutamyl-tRNA(Glu) → 4326 H+ + 4326 Phosphate + 2163 ADP + 2163 GDP + 46 tRNA(Tyr) + 49 tRNA(Ala) + 43 tRNA(Arg) + 57 tRNA(Asn) + 14 tRNA(Cys) + 43 tRNA(Gln) + 42 tRNA(Gly) + 26 tRNA(His) + 72 tRNA(Ile) + 139 tRNA(Leu) + 44 tRNA(Lys) + 24 tRNA(Met) + 60 tRNA(Phe) + 57 tRNA(Pro) + 123 tRNA(Ser) + 54 tRNA(Thr) + 13 tRNA(Trp) + 78 tRNA(Val) + 43 tRNA(Asp) + 54 tRNA (Glu) + PAS_chr2-1_0699_peptide  (cytoplasm)

17146. r_PAS_chr2-1_0772_peptide_translation
   1834 H2O + 917 ATP + 917 GTP + 17 L-Tyrosyl-tRNA(Tyr) + 25 L-Alanyl-tRNA(Ala) + 20 L-Arginyl-tRNA(Arg) + 19 L-Asparaginyl-tRNA(Asn) + 3 L-Cysteinyl-tRNA(Cys) + 15 L-Glutaminyl-tRNA(Gln) + 30 Glycyl-tRNA(Gly) + 15 L-Histidyl-tRNA(His) + 24 L-Isoleucyl-tRNA(Ile) + 49 L-Leucyl-tRNA(Leu) + 26 L-Lysine-tRNA (Lys) + 14 L-Methionyl-tRNA (Met) + 31 L-Phenylalanyl-tRNA(Phe) + 21 L-Prolyl-tRNA(Pro) + 35 L-Seryl-tRNA(Ser) + 20 L-Threonyl-tRNA(Thr) + 8 L-Tryptophanyl-tRNA(Trp) + 28 L-Valyl-tRNA(Val) + 32 L-Aspartyl-tRNA(Asp) + 26 L-Glutamyl-tRNA(Glu) → 1834 H+ + 1834 Phosphate + 917 ADP + 917 GDP + 17 tRNA(Tyr) + 25 tRNA(Ala) + 20 tRNA(Arg) + 19 tRNA(Asn) + 3 tRNA(Cys) + 15 tRNA(Gln) + 30 tRNA(Gly) + 15 tRNA(His) + 24 tRNA(Ile) + 49 tRNA(Leu) + 26 tRNA(Lys) + 14 tRNA(Met) + 31 tRNA(Phe) + 21 tRNA(Pro) + 35 tRNA(Ser) + 20 tRNA(Thr) + 8 tRNA(Trp) + 28 tRNA(Val) + 32 tRNA(Asp) + 26 tRNA (Glu) + PAS_chr2-1_0772_peptide  (cytoplasm)

17147. r_PAS_chr2-1_0788_peptide_translation
   1838 H2O + 919 ATP + 919 GTP + 19 L-Tyrosyl-tRNA(Tyr) + 15 L-Alanyl-tRNA(Ala) + 25 L-Arginyl-tRNA(Arg) + 26 L-Asparaginyl-tRNA(Asn) + 4 L-Cysteinyl-tRNA(Cys) + 13 L-Glutaminyl-tRNA(Gln) + 20 Glycyl-tRNA(Gly) + 14 L-Histidyl-tRNA(His) + 37 L-Isoleucyl-tRNA(Ile) + 49 L-Leucyl-tRNA(Leu) + 29 L-Lysine-tRNA (Lys) + 10 L-Methionyl-tRNA (Met) + 18 L-Phenylalanyl-tRNA(Phe) + 20 L-Prolyl-tRNA(Pro) + 52 L-Seryl-tRNA(Ser) + 25 L-Threonyl-tRNA(Thr) + 7 L-Tryptophanyl-tRNA(Trp) + 30 L-Valyl-tRNA(Val) + 25 L-Aspartyl-tRNA(Asp) + 21 L-Glutamyl-tRNA(Glu) → 1838 H+ + 1838 Phosphate + 919 ADP + 919 GDP + 19 tRNA(Tyr) + 15 tRNA(Ala) + 25 tRNA(Arg) + 26 tRNA(Asn) + 4 tRNA(Cys) + 13 tRNA(Gln) + 20 tRNA(Gly) + 14 tRNA(His) + 37 tRNA(Ile) + 49 tRNA(Leu) + 29 tRNA(Lys) + 10 tRNA(Met) + 18 tRNA(Phe) + 20 tRNA(Pro) + 52 tRNA(Ser) + 25 tRNA(Thr) + 7 tRNA(Trp) + 30 tRNA(Val) + 25 tRNA(Asp) + 21 tRNA (Glu) + PAS_chr2-1_0788_peptide  (cytoplasm)

17148. r_PAS_chr2-1_0892_peptide_translation
   1538 H2O + 769 ATP + 769 GTP + 7 L-Tyrosyl-tRNA(Tyr) + 44 L-Alanyl-tRNA(Ala) + 15 L-Arginyl-tRNA(Arg) + 38 L-Asparaginyl-tRNA(Asn) + 24 L-Glutaminyl-tRNA(Gln) + 33 Glycyl-tRNA(Gly) + 3 L-Histidyl-tRNA(His) + 11 L-Isoleucyl-tRNA(Ile) + 24 L-Leucyl-tRNA(Leu) + 7 L-Lysine-tRNA (Lys) + 24 L-Methionyl-tRNA (Met) + 14 L-Phenylalanyl-tRNA(Phe) + 28 L-Prolyl-tRNA(Pro) + 38 L-Seryl-tRNA(Ser) + 24 L-Threonyl-tRNA(Thr) + 13 L-Valyl-tRNA(Val) + 15 L-Aspartyl-tRNA(Asp) + 22 L-Glutamyl-tRNA(Glu) → 1538 H+ + 1538 Phosphate + 769 ADP + 769 GDP + 7 tRNA(Tyr) + 44 tRNA(Ala) + 15 tRNA(Arg) + 38 tRNA(Asn) + 24 tRNA(Gln) + 33 tRNA(Gly) + 3 tRNA(His) + 11 tRNA(Ile) + 24 tRNA(Leu) + 7 tRNA(Lys) + 24 tRNA(Met) + 14 tRNA(Phe) + 28 tRNA(Pro) + 38 tRNA(Ser) + 24 tRNA(Thr) + 13 tRNA(Val) + 15 tRNA(Asp) + 22 tRNA (Glu) + PAS_chr2-1_0892_peptide  (cytoplasm)

17149. r_PAS_chr2-2_0066_peptide_translation
   1614 H2O + 807 ATP + 807 GTP + 12 L-Tyrosyl-tRNA(Tyr) + 25 L-Alanyl-tRNA(Ala) + 18 L-Arginyl-tRNA(Arg) + 12 L-Asparaginyl-tRNA(Asn) + 10 L-Cysteinyl-tRNA(Cys) + 23 L-Glutaminyl-tRNA(Gln) + 50 Glycyl-tRNA(Gly) + 6 L-Histidyl-tRNA(His) + 24 L-Isoleucyl-tRNA(Ile) + 25 L-Leucyl-tRNA(Leu) + 33 L-Lysine-tRNA (Lys) + 8 L-Methionyl-tRNA (Met) + 12 L-Phenylalanyl-tRNA(Phe) + 22 L-Prolyl-tRNA(Pro) + 23 L-Seryl-tRNA(Ser) + 15 L-Threonyl-tRNA(Thr) + 29 L-Valyl-tRNA(Val) + 28 L-Aspartyl-tRNA(Asp) + 28 L-Glutamyl-tRNA(Glu) → 1614 H+ + 1614 Phosphate + 807 ADP + 807 GDP + 12 tRNA(Tyr) + 25 tRNA(Ala) + 18 tRNA(Arg) + 12 tRNA(Asn) + 10 tRNA(Cys) + 23 tRNA(Gln) + 50 tRNA(Gly) + 6 tRNA(His) + 24 tRNA(Ile) + 25 tRNA(Leu) + 33 tRNA(Lys) + 8 tRNA(Met) + 12 tRNA(Phe) + 22 tRNA(Pro) + 23 tRNA(Ser) + 15 tRNA(Thr) + 29 tRNA(Val) + 28 tRNA(Asp) + 28 tRNA (Glu) + PAS_chr2-2_0066_peptide  (cytoplasm)

17150. r_PAS_chr2-2_0087_peptide_translation
   730 H2O + 365 ATP + 365 GTP + 5 L-Tyrosyl-tRNA(Tyr) + 12 L-Alanyl-tRNA(Ala) + 10 L-Arginyl-tRNA(Arg) + 13 L-Asparaginyl-tRNA(Asn) + L-Cysteinyl-tRNA(Cys) + 6 L-Glutaminyl-tRNA(Gln) + 12 Glycyl-tRNA(Gly) + 4 L-Histidyl-tRNA(His) + 10 L-Isoleucyl-tRNA(Ile) + 24 L-Leucyl-tRNA(Leu) + 10 L-Lysine-tRNA (Lys) + 5 L-Methionyl-tRNA (Met) + 8 L-Phenylalanyl-tRNA(Phe) + 4 L-Prolyl-tRNA(Pro) + 9 L-Seryl-tRNA(Ser) + 9 L-Threonyl-tRNA(Thr) + 4 L-Tryptophanyl-tRNA(Trp) + 13 L-Valyl-tRNA(Val) + 11 L-Aspartyl-tRNA(Asp) + 12 L-Glutamyl-tRNA(Glu) → 730 H+ + 730 Phosphate + 365 ADP + 365 GDP + 5 tRNA(Tyr) + 12 tRNA(Ala) + 10 tRNA(Arg) + 13 tRNA(Asn) + tRNA(Cys) + 6 tRNA(Gln) + 12 tRNA(Gly) + 4 tRNA(His) + 10 tRNA(Ile) + 24 tRNA(Leu) + 10 tRNA(Lys) + 5 tRNA(Met) + 8 tRNA(Phe) + 4 tRNA(Pro) + 9 tRNA(Ser) + 9 tRNA(Thr) + 4 tRNA(Trp) + 13 tRNA(Val) + 11 tRNA(Asp) + 12 tRNA (Glu) + PAS_chr2-2_0087_peptide  (cytoplasm)

17151. r_PAS_chr2-2_0114_peptide_translation
   1510 H2O + 755 ATP + 755 GTP + 19 L-Tyrosyl-tRNA(Tyr) + 19 L-Alanyl-tRNA(Ala) + 24 L-Arginyl-tRNA(Arg) + 20 L-Asparaginyl-tRNA(Asn) + 13 L-Cysteinyl-tRNA(Cys) + 17 L-Glutaminyl-tRNA(Gln) + 22 Glycyl-tRNA(Gly) + 7 L-Histidyl-tRNA(His) + 26 L-Isoleucyl-tRNA(Ile) + 42 L-Leucyl-tRNA(Leu) + 23 L-Lysine-tRNA (Lys) + 6 L-Methionyl-tRNA (Met) + 28 L-Phenylalanyl-tRNA(Phe) + 12 L-Prolyl-tRNA(Pro) + 19 L-Seryl-tRNA(Ser) + 18 L-Threonyl-tRNA(Thr) + 13 L-Tryptophanyl-tRNA(Trp) + 21 L-Valyl-tRNA(Val) + 13 L-Aspartyl-tRNA(Asp) + 15 L-Glutamyl-tRNA(Glu) → 1510 H+ + 1510 Phosphate + 755 ADP + 755 GDP + 19 tRNA(Tyr) + 19 tRNA(Ala) + 24 tRNA(Arg) + 20 tRNA(Asn) + 13 tRNA(Cys) + 17 tRNA(Gln) + 22 tRNA(Gly) + 7 tRNA(His) + 26 tRNA(Ile) + 42 tRNA(Leu) + 23 tRNA(Lys) + 6 tRNA(Met) + 28 tRNA(Phe) + 12 tRNA(Pro) + 19 tRNA(Ser) + 18 tRNA(Thr) + 13 tRNA(Trp) + 21 tRNA(Val) + 13 tRNA(Asp) + 15 tRNA (Glu) + PAS_chr2-2_0114_peptide  (cytoplasm)